# Cardiolipin Biosynthesis CL(a-15:0/18:2(9Z,11Z)/20:0/i-21:0) (SMP0241993)

Organism: Homo sapiens
Category: Metabolite Pathway / Metabolic

## Reactions among these elements
1. Dihydroxyacetone phosphate + NADH => Glycerol 3-phosphate + NAD; catalyst: Glycerol-3-phosphate dehydrogenase [NAD(+)], cytoplasmic (GPD1)

## Proteins
Glycerol-3-phosphate dehydrogenase [NAD(+)], cytoplasmic (GPD1, P21695); 1-Acyl-sn-glycerol-3-phosphate acyltransferase epsilon (AGPAT5, Q9NUQ2); Phosphatidate cytidylyltransferase 2 (CDS2, O95674); CDP-diacylglycerol--glycerol-3-phosphate 3-phosphatidyltransferase, mitochondrial (PGS1, Q32NB8); Phosphatidylglycerophosphatase and protein-tyrosine phosphatase 1 (PTPMT1, Q8WUK0); Cardiolipin synthase (CRLS1, Q9UJA2); Glycerol-3-phosphate acyltransferase

## Genes in the diagram
GPAM

## Metabolites
(9Z,11Z)-Octadecadienoyl-CoA; Anteisopentadecanoyl-CoA; CDP-DG(a-15:0/18:2(9Z,11Z)); Coenzyme A; Cytidine monophosphate; Cytidine triphosphate; Dihydroxyacetone phosphate; Glycerol 3-phosphate; Hydrogen Ion; NAD; NADH; PG(16:0/16:0); Phosphate; Pyrophosphate; Water

## Description
Cardiolipin (CL) is an important component of the inner mitochondrial membrane where it constitutes about 20% of the total lipid composition. It is essential for the optimal function of numerous enzymes that are involved in mitochondrial energy metabolism (Wikipedia). Cardiolipin biosynthesis occurs mainly in the mitochondria, but there also exists an alternative synthesis route for CDP-diacylglycerol that takes place in the endoplasmic reticulum. This second route may supplement this pathway. All membrane-localized enzymes are coloured dark green in the image. First, dihydroxyacetone phosphate (or glycerone phosphate) from glycolysis is used by the cytosolic enzyme glycerol-3-phosphate dehydrogenase [NAD(+)] to synthesize sn-glycerol 3-phosphate. Second, the mitochondrial outer membrane enzyme glycerol-3-phosphate acyltransferase esterifies an acyl-group to the sn-1 position of sn-glycerol 3-phosphate to form 1-acyl-sn-glycerol 3-phosphate (lysophosphatidic acid or LPA). Third, the enzyme 1-acyl-sn-glycerol-3-phosphate acyltransferase converts LPA into phosphatidic acid (PA or 1,2-diacyl-sn-glycerol 3-phosphate) by esterifying an acyl-group to the sn-2 position of the glycerol backbone. PA is then transferred to the inner mitochondrial membrane to continue cardiolipin synthesis. Fourth, magnesium-dependent phosphatidate cytidylyltransferase catalyzes the conversion of PA into CDP-diacylglycerol. Fifth, CDP-diacylglycerol--glycerol-3-phosphate 3-phosphatidyltransferase synthesizes phosphatidylglycerophosphate (PGP). Sixth, phosphatidylglycerophosphatase and protein-tyrosine phosphatase dephosphorylates PGP to form phosphatidylglycerol (PG). Last, cardiolipin synthase catalyzes the synthesis of cardiolipin by transferring a phosphatidyl group from a second CDP-diacylglycerol to PG. It requires a divalent metal cation cofactor.

## References
PMID 16678169, PMID 21173190, PMID 22409430, PMID 18238778, PMID 16460752, PMID 24549054, PMID 7772607, PMID 14702039, PMID 17974005